Purine metabolism in an organism or community that the file does not name
Subsystem of TBE6-bin-03 (celawson87/reverseEcology), a genome-scale metabolic model of an organism or community that the file does not name. It holds 22 reactions and 26 genes.
The model file names no subsystems; reactions are grouped by the subsystem or pathway that their identifiers have in BiGG, VMH, KEGG or MetaCyc, so a group may be only a fragment of its pathway.

reaction | equation | compartment | EC | gene rule | PMID
guanosine 3 5 bisdiphosphate 3 diphosphohydrolase | H2O + Guanosine 3',5'-bis(diphosphate) → PPi + GDP | cytosol | 3.1.7.2 | TBE6-bin-03_CDS_2524 or TBE6-bin-03_CDS_2523 | -
1-(5-Phospho-D-ribosyl)-5-amino-4-imidazolecarboxylate carboxy-lyase | H+ + 5'-Phosphoribosyl-4-carboxy-5-aminoimidazole → CO2 + AIR | cytosol | 4.1.1.21 | (TBE6-bin-03_CDS_1271 and (TBE6-bin-03_CDS_1269 or TBE6-bin-03_CDS_1270)) or TBE6-bin-03_CDS_1271 or (TBE6-bin-03_CDS_1269 or TBE6-bin-03_CDS_1270) | -
2 Formamido N1 5 phosphoribosylacetamidine cyclo ligase ADP forming | ATP + 5'-Phosphoribosylformylglycinamidine ⇌ ADP + Phosphate + H+ + AIR | cytosol | 6.3.3.1 | (TBE6-bin-03_CDS_1743 or TBE6-bin-03_CDS_1837) or (TBE6-bin-03_CDS_1837 or TBE6-bin-03_CDS_1743) | -
Adenosine ribohydrolase | H2O + Adenosine ⇌ D-Ribose + Adenine | cytosol | 3.2.2.1, 3.2.2.7, 3.2.2.8 | TBE6-bin-03_CDS_1856 or TBE6-bin-03_CDS_2475 | -
5 phosphoribosylamine diphosphate phospho alpha D ribosyltransferase glutamate amidating | H2O + L-Glutamine + PRPP → PPi + L-Glutamate + H+ + 5-Phosphoribosylamine | cytosol | 2.4.2.14 | TBE6-bin-03_CDS_2385 | -
5-Phospho-D-ribosylamine:glycine ligase (ADP-forming) | ATP + Glycine + 5-Phosphoribosylamine → ADP + Phosphate + H+ + GAR | cytosol | 6.3.4.13 | TBE6-bin-03_CDS_1684 | -
ATP GDP phosphotransferase | ATP + GDP ⇌ ADP + GTP | cytosol | 2.7.4.6 | TBE6-bin-03_CDS_2308 | -
IMP:L-aspartate ligase (GDP-forming) | GTP + L-Aspartate + IMP → Phosphate + GDP + 2 H+ + Adenylosuccinate | cytosol | 6.3.4.4 | TBE6-bin-03_CDS_2190 | -
N6 1 2 dicarboxyethylAMP AMP lyase fumarate forming | Adenylosuccinate ⇌ AMP + Fumarate | cytosol | 4.3.2.2 | TBE6-bin-03_CDS_1399 or TBE6-bin-03_CDS_1399 | -
1 5 Phosphoribosyl 5 amino 4 N succinocarboxamide imidazole AMP lyase | SAICAR ⇌ H+ + Fumarate + AICAR | cytosol | 4.3.2.2 | TBE6-bin-03_CDS_1399 or TBE6-bin-03_CDS_1399 | -
ATP:(d)GMP phosphotransferase | ATP + H+ + dGMP ⇌ ADP + dGDP | cytosol | 2.7.4.12, 2.7.4.8 | TBE6-bin-03_CDS_2526 or TBE6-bin-03_CDS_2526 | -
ATP dGDP phosphotransferase | ATP + dGDP ⇌ ADP + dGTP | cytosol | 2.7.4.6 | TBE6-bin-03_CDS_2308 | -
1 5 Phosphoribosyl 5 amino 4 carboxyimidazole L aspartate ligase ADP forming | ATP + L-Aspartate + 5'-Phosphoribosyl-4-carboxy-5-aminoimidazole → ADP + Phosphate + H+ + SAICAR | cytosol | 6.3.2.6 | TBE6-bin-03_CDS_1268 or (TBE6-bin-03_CDS_1743 or TBE6-bin-03_CDS_1837) | -
ATP IDP phosphotransferase | ATP + IDP ⇌ ADP + ITP | cytosol | 2.7.4.6 | TBE6-bin-03_CDS_2308 | -
ADPribose ribophosphohydrolase | H2O + ADPribose → AMP + 2 H+ + ribose-5-phosphate | cytosol | 3.6.1.-, 3.6.1.13, 3.6.1.21 | TBE6-bin-03_CDS_2494 or TBE6-bin-03_CDS_1784 or TBE6-bin-03_CDS_1611 | -
2 Deoxyadenosine 5 diphosphate oxidized thioredoxin 2 oxidoreductase | ADP + trdrd → H2O + dADP + trdox | cytosol | 1.17.4.1 | TBE6-bin-03_CDS_1460 or (TBE6-bin-03_CDS_1461 or TBE6-bin-03_CDS_2087) | -
ATP dADP phosphotransferase | ATP + dADP ⇌ ADP + dATP | cytosol | 2.7.4.6 | TBE6-bin-03_CDS_2308 | -
ATP GTP 3 diphosphotransferase | ATP + GTP ⇌ AMP + 2 H+ + Guanosine 5'-triphosphate,3'-diphosphate | cytosol | 2.7.6.5 | (TBE6-bin-03_CDS_1661 or TBE6-bin-03_CDS_1662) or TBE6-bin-03_CDS_2524 or TBE6-bin-03_CDS_2523 | -
ATP:adenosine 5'-phosphotransferase | ATP + Adenosine ⇌ ADP + AMP + H+ | cytosol | 2.7.1.20, 2.7.1.74 | TBE6-bin-03_CDS_1649 | -
2 Deoxyguanosine 5 diphosphate oxidized thioredoxin 2 oxidoreductase | GDP + trdrd → H2O + dGDP + trdox | cytosol | 1.17.4.1 | TBE6-bin-03_CDS_1460 or (TBE6-bin-03_CDS_2087 or TBE6-bin-03_CDS_1461) | -
5-Hydroxyisourate amidohydrolase | H2O + 5-Hydroxyisourate → H+ + 5-Hydroxy-2-oxo-4-ureido-2,5-dihydro-1H-imidazole-5-carboxylate | cytosol | 3.5.2.17 | TBE6-bin-03_CDS_2352 | -
ATP GMP phosphotransferase | ATP + H+ + GMP ⇌ ADP + GDP | cytosol | 2.7.4.8 | TBE6-bin-03_CDS_2526 or TBE6-bin-03_CDS_2526 | -